One subsystem of AGORA2 Escherichia coli P0302293 6, a genome-scale metabolic model of Escherichia coli P0302293 6, version 2.01: 4 reactions and 3 genes.

- Dimethylallyl diphosphate + Isopentenyl diphosphate -> Geranyl diphosphate + Diphosphate in the cytosol. Dimethylallyltranstransferase (EC 2.5.1.1), encoded by unknown gene and ECP03022936_RS07215 and unknown gene and ECP03022936_RS21655.
- Geranyl diphosphate + Isopentenyl diphosphate -> Farnesyl diphosphate + Diphosphate in the cytosol. Geranyltranstransferase (EC 2.5.1.10), encoded by ECP03022936_RS21655 and unknown gene and ECP03022936_RS07215 and unknown gene.
- Farnesyl diphosphate + Isopentenyl diphosphate -> 2-trans,6-trans,10-trans-geranylgeranyl diphosphate(3-) + Diphosphate in the cytosol. Farnesyltranstransferase (EC 2.5.1.29), encoded by ECP03022936_RS07215.
- Farnesyl diphosphate + Isopentenyl diphosphate -> Diphosphate + trans,trans,cis-Geranylgeranyl diphosphate in the cytosol. Farnesyltranstransferase (Trans, Trans, Cis-Geranylgeranyl Diphosphate-Generating) (EC 2.5.1.-), encoded by ECP03022936_RS23000.

Genes: ECP03022936_RS07215, ECP03022936_RS21655, ECP03022936_RS23000

Subsystem: Cholesterol metabolism